Fatty acid biosynthesis in an organism or community that the file does not name
Subsystem of TBepi2754 (celawson87/reverseEcology), a genome-scale metabolic model of an organism or community that the file does not name. It holds 25 reactions and 8 genes.
The model file names no subsystems; reactions are grouped by the subsystem or pathway that their identifiers have in BiGG, VMH, KEGG or MetaCyc, so a group may be only a fragment of its pathway.

1. Hexadecanoyl-[acyl-carrier protein]:malonyl-CoA (rxn05328_c), EC 1.3.1.9, 2.3.1.86
   H+ + NADH + (2E)-Hexadecenoyl-[acp] → hexadecanoyl-acp + NAD  (cytosol)
   Genes: TBepi2754_CDS_1703

2. hexadecanoyl-ACP:[acyl-carrier-protein] transferase (rxn05458_c)
   hexadecanoyl-acp + CoA ⇌ Palmitoyl-CoA + ACP  (cytosol)
   Genes: TBepi2754_CDS_2221

3. malonyl-ACP:[acyl-carrier-protein] transferase (rxn05465_c), EC 2.3.1.39, 2.3.1.85, 2.3.1.86
   Malonyl-CoA + ACP ⇌ Malonyl-acyl-carrierprotein- + CoA  (cytosol)
   Genes: TBepi2754_CDS_2221

4. butyryl-[acyl-carrier protein]:malonyl-[acyl-carrier-protein] (rxn05346_c), EC 2.3.1.179, 2.3.1.180, 2.3.1.41
   Malonyl-acyl-carrierprotein- + Butyryl-ACP + H+ → 3-Oxohexanoyl-[acp] + ACP + CO2  (cytosol)
   Genes: TBepi2754_CDS_2222 and TBepi2754_CDS_2224

5. (3R)-3-Hydroxyhexanoyl-[acyl-carrier-protein]:NADP+ oxidoreductase (rxn05337_c), EC 1.1.1.100, 2.3.1.85, 2.3.1.86
   NADP + D-3-Hydroxyhexanoyl-[acp] ⇌ H+ + 3-Oxohexanoyl-[acp] + NADPH  (cytosol)
   Genes: TBepi2754_CDS_1702 or TBepi2754_CDS_2743 or TBepi2754_CDS_2370

6. acetyl-CoA:[acyl-carrier-protein] S-acetyltransferase (rxn05349_c), EC 2.3.1.179, 2.3.1.180, 2.3.1.38
   Acetyl-CoA + ACP ⇌ CoA + Acetyl-ACP  (cytosol)
   Genes: TBepi2754_CDS_2222 and TBepi2754_CDS_2224

7. Acyl-[acyl-carrier-protein]:malonyl-[acyl-carrier-protein] (rxn05347_c), EC 2.3.1.179, 2.3.1.180, 2.3.1.41
   Acetyl-ACP + Malonyl-acyl-carrierprotein- + H+ → Acetoacetyl-ACP + ACP + CO2  (cytosol)
   Genes: TBepi2754_CDS_2222 and TBepi2754_CDS_2224

8. (3R)-3-Hydroxybutanoyl-[acyl-carrier protein]:NADP+ oxidoreductase (rxn05339_c), EC 1.1.1.100, 2.3.1.85, 2.3.1.86
   NADP + (R)-3-Hydroxybutanoyl-[acyl-carrier protein] ⇌ H+ + Acetoacetyl-ACP + NADPH  (cytosol)
   Genes: TBepi2754_CDS_1702 or TBepi2754_CDS_2743 or TBepi2754_CDS_2370

9. hexanoyl-[acyl-carrier protein]:malonyl-[acyl-carrier-protein] (rxn05350_c), EC 2.3.1.179, 2.3.1.180, 2.3.1.41
   Hexanoyl-ACP + Malonyl-acyl-carrierprotein- + H+ → 3-oxooctanoyl-acp + ACP + CO2  (cytosol)
   Genes: TBepi2754_CDS_2222 and TBepi2754_CDS_2224

10. (3R)-3-Hydroxyoctanoyl-[acyl-carrier-protein]:NADP+ oxidoreductase (rxn05341_c), EC 1.1.1.100, 2.3.1.85, 2.3.1.86
   NADP + (R)-3-Hydroxyoctanoyl-[acyl-carrier protein] ⇌ H+ + 3-oxooctanoyl-acp + NADPH  (cytosol)
   Genes: TBepi2754_CDS_1702 or TBepi2754_CDS_2743 or TBepi2754_CDS_2370

11. dodecanoyl-[acyl-carrier-protein]:malonyl-[acyl-carrier-protein] (rxn05345_c), EC 2.3.1.179, 2.3.1.180, 2.3.1.41
   Malonyl-acyl-carrierprotein- + Dodecanoyl-ACP + H+ → 3-oxotetradecanoyl-acp + ACP + CO2  (cytosol)
   Genes: TBepi2754_CDS_2222 and TBepi2754_CDS_2224

12. (3R)-3-Hydroxytetradecanoyl-[acyl-carrier-protein]:NADP+ (rxn05342_c), EC 1.1.1.100, 2.3.1.85, 2.3.1.86
   NADP + HMA ⇌ H+ + 3-oxotetradecanoyl-acp + NADPH  (cytosol)
   Genes: TBepi2754_CDS_1702 or TBepi2754_CDS_2743 or TBepi2754_CDS_2370

13. Decanoyl-[acyl-carrier protein]:malonyl-[acyl-carrier-protein] (rxn05348_c), EC 2.3.1.179, 2.3.1.180, 2.3.1.41
   Malonyl-acyl-carrierprotein- + H+ + Decanoyl-ACP → ACP + 3-oxododecanoyl-acp + CO2  (cytosol)
   Genes: TBepi2754_CDS_2222 and TBepi2754_CDS_2224

14. (3R)-3-Hydroxydodecanoyl-[acyl-carrier-protein]:NADP+ oxidoreductase (rxn05340_c), EC 1.1.1.100, 2.3.1.85, 2.3.1.86
   D-3-Hydroxydodecanoyl-[acp] + NADP ⇌ 3-oxododecanoyl-acp + H+ + NADPH  (cytosol)
   Genes: TBepi2754_CDS_1702 or TBepi2754_CDS_2743 or TBepi2754_CDS_2370

15. Tetradecanoyl-[acyl-carrier protein]:malonyl-[acyl-carrier-protein] (rxn05344_c), EC 2.3.1.179, 2.3.1.180, 2.3.1.41
   Myristoyl-ACP + Malonyl-acyl-carrierprotein- + H+ → ACP + CO2 + 3-oxohexadecanoyl-acp  (cytosol)
   Genes: TBepi2754_CDS_2222 and TBepi2754_CDS_2224

16. (3R)-3-Hydroxypalmitoyl-[acyl-carrier-protein]:NADP+ oxidoreductase (rxn05336_c), EC 1.1.1.100, 2.3.1.85, 2.3.1.86
   NADP + R-3-hydroxypalmitoyl-acyl-carrierprotein- ⇌ 3-oxohexadecanoyl-acp + H+ + NADPH  (cytosol)
   Genes: TBepi2754_CDS_1702 or TBepi2754_CDS_2743 or TBepi2754_CDS_2370

17. Octanoyl-[acyl-carrier protein]:malonyl-[acyl-carrier-protein] (rxn05343_c), EC 2.3.1.179, 2.3.1.180, 2.3.1.41
   Malonyl-acyl-carrierprotein- + Octanoyl-ACP + H+ → ACP + CO2 + 3-oxodecanoyl-acp  (cytosol)
   Genes: TBepi2754_CDS_2222 and TBepi2754_CDS_2224

18. (3R)-3-Hydroxydecanoyl-[acyl-carrier-protein]:NADP+ oxidoreductase (rxn05338_c), EC 1.1.1.100, 2.3.1.85, 2.3.1.86
   (R)-3-Hydroxydecanoyl-[acyl-carrier protein] + NADP ⇌ H+ + 3-oxodecanoyl-acp + NADPH  (cytosol)
   Genes: TBepi2754_CDS_1702 or TBepi2754_CDS_2743 or TBepi2754_CDS_2370

19. Dodecanoyl-[acyl-carrier protein]:malonyl-CoA (rxn05324_c), EC 1.3.1.9, 2.3.1.86
   H+ + NADH + (2E)-Dodecenoyl-[acp] → NAD + Dodecanoyl-ACP  (cytosol)
   Genes: TBepi2754_CDS_1703

20. Butyryl-[acyl-carrier protein]:malonyl-CoA (rxn05322_c), EC 1.3.1.9, 2.3.1.86
   But-2-enoyl-[acyl-carrier protein] + H+ + NADH → NAD + Butyryl-ACP  (cytosol)
   Genes: TBepi2754_CDS_1703

21. Octanoyl-[acyl-carrier protein]:malonyl-CoA (rxn05325_c), EC 1.3.1.9, 2.3.1.86
   H+ + (2E)-Octenoyl-[acp] + NADH → NAD + Octanoyl-ACP  (cytosol)
   Genes: TBepi2754_CDS_1703

22. Tetradecanoyl-[acyl-carrier protein]:malonyl-CoA (rxn05323_c), EC 1.3.1.9, 2.3.1.86
   H+ + (2E)-Tetradecenoyl-[acp] + NADH → NAD + Myristoyl-ACP  (cytosol)
   Genes: TBepi2754_CDS_1703

23. Hexanoyl-[acyl-carrier protein]:malonyl-CoA (rxn05326_c), EC 1.3.1.9, 2.3.1.86
   (2E)-Hexenoyl-[acp] + H+ + NADH → NAD + Hexanoyl-ACP  (cytosol)
   Genes: TBepi2754_CDS_1703

24. Palmitate:CoA ligase (AMP-forming) (rxn00947_c), EC 6.2.1.3
   CoA + ATP + H+ + Palmitate → PPi + Palmitoyl-CoA + AMP  (cytosol)
   Genes: TBepi2754_CDS_2585

25. Decanoyl-[acyl-carrier protein]:malonyl-CoA (rxn05327_c), EC 1.3.1.9, 2.3.1.86
   NADH + H+ + (2E)-Decenoyl-[acp] → NAD + Decanoyl-ACP  (cytosol)
   Genes: TBepi2754_CDS_1703

Genes: TBepi2754_CDS_1703, TBepi2754_CDS_1702, TBepi2754_CDS_2743, TBepi2754_CDS_2370, TBepi2754_CDS_2222, TBepi2754_CDS_2224, TBepi2754_CDS_2221, TBepi2754_CDS_2585